One subsystem of m9-EX_glc_e7.44-EX_h2o2_e0.5-oxidative_stress_7minContext_Model (extrevaro/e-merlin), a genome-scale metabolic model of Pseudomonas putida KT2440: 5 reactions and 5 genes.
The model file names no subsystems; reactions are grouped by the subsystem or pathway that their identifiers have in BiGG, VMH, KEGG or MetaCyc, so a group may be only a fragment of its pathway.

1. Dihydropyrimidinase (5,6-dihydrouracil), EC 3.5.2.2
   5,6-dihydrouracil + H2O -> N-Carbamoyl-beta-alanine + H+  (cytosol)
   Genes: PP_4036

2. B-ureidopropionase, EC 3.5.1.6
   N-Carbamoyl-beta-alanine + 2 H+ + H2O -> Beta-Alanine + CO2 + Ammonium  (cytosol)
   Genes: PP_0614 or PP_4034

3. Dihydropyrimidinase (dihydrothymine), EC 3.5.2.2
   5,6-Dihydrothymine + H2O -> 3-Ureidoisobutyrate + H+  (cytosol)
   Genes: PP_4036

4. Dihydrouracil dehydrogenase (NADP), EC 1.3.1.2
   5,6-dihydrouracil + NADP+ <-> H+ + NADPH + Uracil  (cytosol)
   Genes: PP_4037 and PP_4038

5. Dihydrothymin dehydrogenase (NADP), EC 1.3.1.2
   5,6-Dihydrothymine + NADP+ <-> H+ + NADPH + Thymine C5H6N2O2  (cytosol)
   Genes: PP_4037 and PP_4038

Genes: PP_4036, PP_0614, PP_4034, PP_4037, PP_4038

Subsystem: Pyrimidine catabolism